A KEGG organism pathway
Organism: Agrobacterium tumefaciens H13-3 (Prokaryotes > Bacteria > Alphaproteobacteria > Agrobacterium) (part 2 of 2)
Genes are placed on KEGG's reference pathway by orthology. The organism may not use every step.

[Further reactions]
- D-Fructose 6-phosphate <=> D-Fructose 1,6-bisphosphate. Diphosphate + D-Fructose 6-phosphate <=> Orthophosphate + D-Fructose 1,6-bisphosphate (R00764, EC 2.7.1.90). Catalysed by diphosphate-dependent phosphofructokinase: pfp (AGROH133_07468).
- D-Ribose 5-phosphate <=> 5-Phospho-alpha-D-ribose 1-diphosphate. ATP + D-Ribose 5-phosphate <=> AMP + 5-Phospho-alpha-D-ribose 1-diphosphate (R01049, EC 2.7.6.1). Catalysed by ribose-phosphate pyrophosphokinase: prsA (AGROH133_07724).
- D-Lysine <=> 6-Amino-2-oxohexanoate. D-Lysine + 2-Oxo acid <=> 6-Amino-2-oxohexanoate + D-Amino acid (R02851, EC 2.6.1.21). Catalysed by D-alanine transaminase: dat (AGROH133_08522).
- L-Serine <=> O-Acetyl-L-serine. L-Serine + Acetyl-CoA <=> O-Acetyl-L-serine + CoA (R00586, EC 2.3.1.30). Catalysed by serine O-acetyltransferase: cysE (AGROH133_06359).
- Hydrogen sulfide + O-Acetyl-L-serine <=> Acetate + L-Cysteine. O-Acetyl-L-serine + Hydrogen sulfide <=> L-Cysteine + Acetate (R00897, EC 2.5.1.47). Catalysed by cysteine synthase: cysK (AGROH133_03462), cysK (AGROH133_05487).
- L-Serine <=> 5,10-Methylenetetrahydromethanopterin. L-Serine + 5,6,7,8-Tetrahydromethanopterin <=> 5,10-Methylenetetrahydromethanopterin + Glycine + H2O (R09099, EC 2.1.2.1). Catalysed by glycine hydroxymethyltransferase: glyA, AGROH133_13488.
- 2-Phospho-D-glycerate <=> 3-Phospho-D-glycerate (R01518, EC 5.4.2.11, 5.4.2.12). Catalysed by 2,3-bisphosphoglycerate-independent phosphoglycerate mutase: AGROH133_11606; 2,3-bisphosphoglycerate-dependent phosphoglycerate mutase: gpmB (AGROH133_08068).
- alpha-D-Glucose 6-phosphate <=> beta-D-Fructose 6-phosphate (R02740, EC 5.3.1.9). Catalysed by glucose-6-phosphate isomerase: pgi.
- Benzene-1,2,4-triol <=> 2-Maleylacetate. Benzene-1,2,4-triol + Oxygen <=> 2-Maleylacetate (R03891, EC 1.13.11.37). Catalysed by hydroxyquinol 1,2-dioxygenase: AGROH133_08582.
- Benzene-1,2,4-triol <=> 3-Hydroxy-cis,cis-muconate. Benzene-1,2,4-triol + Oxygen <=> 3-Hydroxy-cis,cis-muconate (R04061, EC 1.13.11.37). Catalysed by hydroxyquinol 1,2-dioxygenase: AGROH133_08582.
- 3-Fumarylpyruvate <=> Fumarate + Pyruvate. 3-Fumarylpyruvate + H2O <=> Fumarate + Pyruvate (R01085, EC 3.7.1.20). Catalysed by fumarylpyruvate hydrolase: AGROH133_06220.
- 3,4-Dihydroxybenzoate <=> 3-Carboxy-cis,cis-muconate. 3,4-Dihydroxybenzoate + Oxygen <=> 3-Carboxy-cis,cis-muconate (R01631, EC 1.13.11.3). Catalysed by protocatechuate 3,4-dioxygenase, alpha subunit: AGROH133_13915; protocatechuate 3,4-dioxygenase, beta subunit: AGROH133_13916.
- Formate <=> CO2. Formate + NAD+ <=> H+ + CO2 + NADH (R00519, EC 1.17.1.9). Catalysed by formate dehydrogenase major subunit: AGROH133_09539; formate dehydrogenase iron-sulfur subunit: AGROH133_09540; formate dehydrogenase subunit delta: AGROH133_09538; formate dehydrogenase subunit gamma: AGROH133_09541.
- 4-Hydroxybenzoate <=> 3,4-Dihydroxybenzoate. 4-Hydroxybenzoate + Oxygen + NADPH + H+ <=> 3,4-Dihydroxybenzoate + NADP+ + H2O (R01298, EC 1.14.13.2). Catalysed by p-hydroxybenzoate 3-monooxygenase: AGROH133_13921.
- 2,3-Dihydroxytoluene <=> 2-Hydroxy-6-keto-2,4-heptadienoate. 2,3-Dihydroxytoluene + Oxygen <=> 2-Hydroxy-6-keto-2,4-heptadienoate (R04089, EC 1.13.11.2). Catalysed by catechol 2,3-dioxygenase: AGROH133_04479, AGROH133_04703.
- Formaldehyde <=> Formate. Formaldehyde + NAD+ + H2O <=> Formate + NADH + H+ (R00604, EC 1.2.1.46). Catalysed by glutathione-independent formaldehyde dehydrogenase: fdhA (AGROH133_06354).
- S-(Hydroxymethyl)glutathione <=> S-Formylglutathione. S-(Hydroxymethyl)glutathione + NAD+ <=> S-Formylglutathione + NADH + H+ (R06983, EC 1.1.1.284). Catalysed by S-(hydroxymethyl)glutathione dehydrogenase / alcohol dehydrogenase: adhC (AGROH133_06548).
- S-Formylglutathione <=> Formate. S-Formylglutathione + H2O <=> Formate + Glutathione (R00527, EC 3.1.2.12). Catalysed by S-formylglutathione hydrolase: AGROH133_06009.
- Methylamine <=> N-Methyl-L-glutamate. Methylamine + L-Glutamate <=> Ammonia + N-Methyl-L-glutamate (R01586, EC 2.1.1.21). Catalysed by methylamine---glutamate N-methyltransferase subunit A: AGROH133_12305; methylamine---glutamate N-methyltransferase subunit B: AGROH133_12304; methylamine---glutamate N-methyltransferase subunit C: AGROH133_12303.
- N-Methyl-L-glutamate <=> Formaldehyde. N-Methyl-L-glutamate + Acceptor + H2O <=> L-Glutamate + Formaldehyde + Reduced acceptor (R00609, EC 1.5.99.5). Catalysed by methylglutamate dehydrogenase subunit A: AGROH133_13330; methylglutamate dehydrogenase subunit B: AGROH133_13329; methylglutamate dehydrogenase subunit C: AGROH133_13328; methylglutamate dehydrogenase subunit D: AGROH133_13327.
- D-Gluconic acid <=> 6-Phospho-D-gluconate. ATP + D-Gluconic acid <=> ADP + 6-Phospho-D-gluconate (R01737, EC 2.7.1.12). Catalysed by gluconokinase: gntK (AGROH133_03188).
- 2-Dehydro-3-deoxy-D-gluconate <=> (4S)-4,6-Dihydroxy-2,5-dioxohexanoate. 2-Dehydro-3-deoxy-D-gluconate + NAD+ <=> (4S)-4,6-Dihydroxy-2,5-dioxohexanoate + NADH + H+ (R01542, EC 1.1.1.127). Catalysed by 2-dehydro-3-deoxy-D-gluconate 5-dehydrogenase: AGROH133_10634.
- L-Aspartate 4-semialdehyde <=> (2S,4S)-4-Hydroxy-2,3,4,5-tetrahydrodipicolinate. L-Aspartate 4-semialdehyde + Pyruvate <=> (2S,4S)-4-Hydroxy-2,3,4,5-tetrahydrodipicolinate + H2O (R10147, EC 4.3.3.7). Catalysed by 4-hydroxy-tetrahydrodipicolinate synthase: dapA (AGROH133_04689), dapA (AGROH133_05014), dapA (AGROH133_08501), AGROH133_12310, AGROH133_14542, AGROH133_14839, AGROH133_14899.
- 5-Hydroxyectoine <=> (2S,3S)-2-Acetamido-3-hydroxy-4-aminobutyrate. 5-Hydroxyectoine + H2O <=> (2S,3S)-2-Acetamido-3-hydroxy-4-aminobutyrate (R13638, EC 3.5.4.44). Catalysed by ectoine hydrolase: AGROH133_09405.
- (2S,3S)-2-Acetamido-3-hydroxy-4-aminobutyrate <=> 4-Amino-L-allothreonine. (2S,3S)-2-Acetamido-3-hydroxy-4-aminobutyrate + H2O <=> 4-Amino-L-allothreonine + Acetate (R13639, EC 3.5.1.125). Catalysed by N2-acetyl-L-2,4-diaminobutanoate deacetylase: AGROH133_09406.
- 2-Oxohept-3-enedioate <=> 2,4-Dihydroxyhept-2-enedioate. 2-Oxohept-3-enedioate + H2O <=> 2,4-Dihydroxyhept-2-enedioate (R04132, EC 4.2.1.-). Catalysed by 2-oxo-hept-3-ene-1,7-dioate hydratase: AGROH133_14154.
- 3-Hydroxypimeloyl-CoA <=> 3-Oxopimeloyl-CoA. 3-Hydroxypimeloyl-CoA + NAD+ <=> 3-Oxopimeloyl-CoA + NADH + H+ (R05305, EC 1.1.1.35). Catalysed by 3-hydroxyacyl-CoA dehydrogenase / enoyl-CoA hydratase / 3-hydroxybutyryl-CoA epimerase: fadB.
- Xanthine <=> Urate. Xanthine + NAD+ + H2O <=> Urate + NADH + H+ (R02103, EC 1.17.1.4). Catalysed by xanthine dehydrogenase YagR molybdenum-binding subunit: AGROH133_13176; xanthine dehydrogenase YagS FAD-binding subunit: AGROH133_13175; xanthine dehydrogenase small subunit: xdhA (AGROH133_07982); xanthine dehydrogenase large subunit: xdhB (AGROH133_07983); xanthine dehydrogenase YagT iron-sulfur-binding subunit: AGROH133_13173.
- 5-Hydroxyisourate <=> 5-Hydroxy-2-oxo-4-ureido-2,5-dihydro-1H-imidazole-5-carboxylate. 5-Hydroxyisourate + H2O <=> 5-Hydroxy-2-oxo-4-ureido-2,5-dihydro-1H-imidazole-5-carboxylate (R06601, EC 3.5.2.17). Catalysed by 5-hydroxyisourate hydrolase: AGROH133_08021.
- (S)-Allantoin <=> Allantoate. (S)-Allantoin + H2O <=> Allantoate (R02425, EC 3.5.2.5). Catalysed by allantoinase: AGROH133_08026.
- Urea <=> HCO3- + Ammonia. Urea + 2 H2O <=> HCO3- + 2 Ammonia (R13420, EC 3.5.1.5). Catalysed by urease subunit alpha: ureC (AGROH133_08199); urease subunit beta: ureB (AGROH133_08204); urease subunit gamma: ureA (AGROH133_08206).
- Ammonia <=> L-Glutamine. ATP + L-Glutamate + Ammonia <=> ADP + Orthophosphate + L-Glutamine (R00253, EC 6.3.1.2). Catalysed by glutamine synthetase: glnA (AGROH133_03186), glnA (AGROH133_04046), glnA (AGROH133_06747), glnA4 (AGROH133_07519), glnA (AGROH133_08236), AGROH133_12302.
- (S)-Ureidoglycine <=> (S)-Ureidoglycolate. (S)-Ureidoglycine + H2O <=> (S)-Ureidoglycolate + Ammonia (R05554, EC 3.5.3.26). Catalysed by (S)-ureidoglycine aminohydrolase: AGROH133_10856.
- (S)-Allantoin <=> (R)(-)-Allantoin (R03925, EC 5.1.99.3). Catalysed by allantoin racemase: AGROH133_09544, AGROH133_10417.
- Acrylic acid <=> Acrylamide. Acrylic acid + Ammonia <=> Acrylamide + H2O (R05551, EC 3.5.1.4). Catalysed by amidase: AGROH133_14248.
- 3'-Phosphoadenylyl sulfate <=> Adenylyl sulfate. 3'-Phosphoadenylyl sulfate + H2O <=> Adenylyl sulfate + Orthophosphate (R00508, EC 3.1.3.7). Catalysed by 3'(2'), 5'-bisphosphate nucleotidase: pssB (AGROH133_08288).
- O-Succinyl-L-homoserine + Hydrogen sulfide <=> L-Homocysteine + Succinate (R01288, EC 2.5.1.-). Catalysed by O-succinylhomoserine sulfhydrylase: metZ (AGROH133_03713).
- 3-Oxoadipate <=> 2-Maleylacetate. 3-Oxoadipate + NAD+ <=> 2-Maleylacetate + NADH + H+ (R02988, EC 1.3.1.32). Catalysed by maleylacetate reductase: macA (AGROH133_08583).
- 3-Oxoadipate <=> 2-Maleylacetate. 3-Oxoadipate + NADP+ <=> 2-Maleylacetate + NADPH + H+ (R02989, EC 1.3.1.32). Catalysed by maleylacetate reductase: macA.
- 3-Oxoadipate <=> 3-Oxoadipyl-CoA. Succinyl-CoA + 3-Oxoadipate <=> Succinate + 3-Oxoadipyl-CoA (R02990, EC 2.8.3.6). Catalysed by 3-oxoadipate CoA-transferase, alpha subunit: AGROH133_13926; 3-oxoadipate CoA-transferase, beta subunit: AGROH133_13927.
- Thiosulfate <=> Sulfite. Thiosulfate + Cyanide ion <=> Sulfite + Thiocyanate (R01931, EC 2.8.1.1). Catalysed by thiosulfate/3-mercaptopyruvate sulfurtransferase: sseA (AGROH133_05485).
- Parapyruvate <=> Pyruvate. Parapyruvate <=> 2 Pyruvate (R00008, EC 4.1.3.17). Catalysed by 4-hydroxy-4-methyl-2-oxoglutarate aldolase: AGROH133_10279, AGROH133_12530, AGROH133_14295.
- D-Glucose 1-phosphate <=> UDP-glucose. UTP + D-Glucose 1-phosphate <=> Diphosphate + UDP-glucose (R00289, EC 2.7.7.9). Catalysed by UTP--glucose-1-phosphate uridylyltransferase: AGROH133_12156, AGROH133_12811.
- UDP-glucose <=> UDP-glucuronate. UDP-glucose + H2O + 2 NAD+ <=> UDP-glucuronate + 2 NADH + 2 H+ (R00286, EC 1.1.1.22). Catalysed by UDPglucose 6-dehydrogenase: AGROH133_13010.
- 4-Carboxy-4-hydroxy-2-oxoadipate <=> Pyruvate + Oxaloacetate. 4-Carboxy-4-hydroxy-2-oxoadipate <=> Oxaloacetate + Pyruvate (R00350, EC 4.1.3.17). Catalysed by 4-hydroxy-4-methyl-2-oxoglutarate aldolase: AGROH133_10279, AGROH133_12530, AGROH133_14295.
- O-Phospho-L-serine <=> L-Serine. O-Phospho-L-serine + H2O <=> L-Serine + Orthophosphate (R00582, EC 3.1.3.3). Catalysed by phosphoserine phosphatase: serB (AGROH133_07299).
- Ethanol <=> Acetaldehyde. Ethanol + NADP+ <=> Acetaldehyde + NADPH + H+ (R00746, EC 1.1.1.2). Catalysed by alcohol dehydrogenase (NADP+): AGROH133_06321, adh (AGROH133_07260).
- Ethanol <=> Acetaldehyde. Ethanol + NAD+ <=> Acetaldehyde + NADH + H+ (R00754, EC 1.1.1.1). Catalysed by alcohol dehydrogenase: adh (AGROH133_07554); S-(hydroxymethyl)glutathione dehydrogenase / alcohol dehydrogenase: adhC; alcohol dehydrogenase, propanol-preferring: adhP (AGROH133_04112).
- D-Fructose 1-phosphate <=> Glycerone phosphate. D-Fructose 1-phosphate <=> Glycerone phosphate + D-Glyceraldehyde (R02568, EC 4.1.2.13). Catalysed by fructose-bisphosphate aldolase, class I: AGROH133_12070, AGROH133_14346.
- alpha-D-Glucose <=> beta-D-Glucose (R01602, EC 5.1.3.3). Catalysed by aldose 1-epimerase: galM (AGROH133_09084), AGROH133_12875, AGROH133_14864.
- D-Glucono-1,5-lactone <=> D-Gluconic acid. D-Glucono-1,5-lactone + H2O <=> D-Gluconic acid (R01519, EC 3.1.1.17). Catalysed by gluconolactonase: AGROH133_12758.
- beta-D-Glucose <=> beta-D-Glucose 6-phosphate. ATP + beta-D-Glucose <=> ADP + beta-D-Glucose 6-phosphate (R01600, EC 2.7.1.2). Catalysed by glucokinase: glk (AGROH133_03162).
- beta-D-Glucose <=> beta-D-Glucose 6-phosphate. Polyphosphate + beta-D-Glucose <=> Polyphosphate + beta-D-Glucose 6-phosphate (R02187, EC 2.7.1.63). Catalysed by polyphosphate glucokinase: AGROH133_10251.
- alpha-D-Glucose <=> alpha-D-Glucose 6-phosphate. ATP + alpha-D-Glucose <=> ADP + alpha-D-Glucose 6-phosphate (R01786, EC 2.7.1.2). Catalysed by glucokinase: glk.
- alpha-D-Glucose <=> alpha-D-Glucose 6-phosphate. Polyphosphate + alpha-D-Glucose <=> Polyphosphate + alpha-D-Glucose 6-phosphate (R02189, EC 2.7.1.63). Catalysed by polyphosphate glucokinase: AGROH133_10251.
- D-Glucose 1-phosphate <=> alpha-D-Glucose 6-phosphate (R00959, EC 5.4.2.2). Catalysed by phosphoglucomutase: AGROH133_12865.
- Butanoyl-CoA <=> Crotonoyl-CoA. Butanoyl-CoA + FAD <=> FADH2 + Crotonoyl-CoA (R01175, EC 1.3.8.1). Catalysed by butyryl-CoA dehydrogenase: AGROH133_11610.
- myo-Inositol <=> 2,4,6/3,5-Pentahydroxycyclohexanone. myo-Inositol + NAD+ <=> 2,4,6/3,5-Pentahydroxycyclohexanone + NADH + H+ (R01183, EC 1.1.1.18). Catalysed by myo-inositol 2-dehydrogenase / D-chiro-inositol 1-dehydrogenase: AGROH133_12695, AGROH133_13935.
- 2,4,6/3,5-Pentahydroxycyclohexanone <=> 3D-3,5/4-Trihydroxycyclohexane-1,2-dione. 2,4,6/3,5-Pentahydroxycyclohexanone <=> 3D-3,5/4-Trihydroxycyclohexane-1,2-dione + H2O (R02782, EC 4.2.1.44). Catalysed by inosose dehydratase: AGROH133_13841, AGROH133_15038.
- 3D-3,5/4-Trihydroxycyclohexane-1,2-dione <=> 5-Deoxy-D-glucuronate. 3D-3,5/4-Trihydroxycyclohexane-1,2-dione + H2O <=> 5-Deoxy-D-glucuronate (R08603, EC 3.7.1.22). Catalysed by 3D-(3,5/4)-trihydroxycyclohexane-1,2-dione acylhydrolase (decyclizing): AGROH133_13842.
- 5-Deoxy-D-glucuronate <=> 2-Deoxy-5-keto-D-gluconic acid (R08503, EC 5.3.1.30). Catalysed by 5-deoxy-glucuronate isomerase: AGROH133_13840.
- 2-Deoxy-5-keto-D-gluconic acid <=> 2-Deoxy-5-keto-D-gluconic acid 6-phosphate. 2-Deoxy-5-keto-D-gluconic acid + ATP <=> 2-Deoxy-5-keto-D-gluconic acid 6-phosphate + ADP (R05661, EC 2.7.1.92). Catalysed by 5-dehydro-2-deoxygluconokinase: AGROH133_13843.
- Pyridoxine <=> Pyridoxal. Pyridoxine + NADP+ <=> Pyridoxal + NADPH + H+ (R01708, EC 1.1.1.65). Catalysed by pyridoxine 4-dehydrogenase: AGROH133_14931.
- Pyridoxamine <=> Pyridoxal. Pyridoxamine + H2O + Oxygen <=> Pyridoxal + Ammonia + Hydrogen peroxide (R01710, EC 1.4.3.5). Catalysed by pyridoxamine 5'-phosphate oxidase: pdxH (AGROH133_04376).
- Pyridoxine <=> Pyridoxal. Pyridoxine + Oxygen <=> Pyridoxal + Hydrogen peroxide (R01711, EC 1.4.3.5). Catalysed by pyridoxamine 5'-phosphate oxidase: pdxH.
- L-Homoserine <=> O-Phospho-L-homoserine. ATP + L-Homoserine <=> ADP + O-Phospho-L-homoserine (R01771, EC 2.7.1.39). Catalysed by homoserine kinase type II: thrB (AGROH133_04438).
- O-Phospho-L-homoserine <=> L-Threonine. O-Phospho-L-homoserine + H2O <=> L-Threonine + Orthophosphate (R01466, EC 4.2.3.1). Catalysed by threonine synthase: thrC (AGROH133_04462).
- L-Threonine <=> Glycine. L-Threonine <=> Glycine + Acetaldehyde (R00751, EC 4.1.2.48). Catalysed by threonine aldolase: AGROH133_12174.
- L-Homoserine <=> L-Aspartate 4-semialdehyde. L-Homoserine + NAD+ <=> L-Aspartate 4-semialdehyde + NADH + H+ (R01773, EC 1.1.1.3). Catalysed by homoserine dehydrogenase: hom (AGROH133_06395).
- L-Homoserine <=> L-Aspartate 4-semialdehyde. L-Homoserine + NADP+ <=> L-Aspartate 4-semialdehyde + NADPH + H+ (R01775, EC 1.1.1.3). Catalysed by homoserine dehydrogenase: hom.
- L-Homoserine <=> O-Succinyl-L-homoserine. Succinyl-CoA + L-Homoserine <=> CoA + O-Succinyl-L-homoserine (R01777, EC 2.3.1.46). Catalysed by homoserine O-succinyltransferase/O-acetyltransferase: metA (AGROH133_09083).
- L-Rhamnose <=> L-Rhamnulose (R02437, EC 5.3.1.14). Catalysed by L-rhamnose isomerase / sugar isomerase: AGROH133_11620.
- 2-Dehydro-3-deoxy-L-rhamnonate <=> 2,4-Diketo-3-deoxy-L-fuconate. 2-Dehydro-3-deoxy-L-rhamnonate + NAD+ <=> 2,4-Diketo-3-deoxy-L-fuconate + NADH + H+ (R11339, EC 1.1.1.401). Catalysed by 2-dehydro-3-deoxy-L-rhamnonate dehydrogenase (NAD+): AGROH133_09944.
- D-Mannonate <=> D-Fructuronate. D-Mannonate + NAD+ <=> D-Fructuronate + NADH + H+ (R02454, EC 1.1.1.57). Catalysed by fructuronate reductase: AGROH133_13361.
- epsilon-Caprolactone <=> 6-Hydroxyhexanoic acid. epsilon-Caprolactone + H2O <=> 6-Hydroxyhexanoic acid (R03751, EC 3.1.1.17). Catalysed by gluconolactonase: AGROH133_12758.
- N-Succinyl-LL-2,6-diaminoheptanedioate <=> LL-2,6-Diaminoheptanedioate. N-Succinyl-LL-2,6-diaminoheptanedioate + H2O <=> Succinate + LL-2,6-Diaminoheptanedioate (R02734, EC 3.5.1.18). Catalysed by succinyl-diaminopimelate desuccinylase: dapE (AGROH133_03574).
- LL-2,6-Diaminoheptanedioate <=> meso-2,6-Diaminoheptanedioate (R02735, EC 5.1.1.7). Catalysed by diaminopimelate epimerase: dapF (AGROH133_09016).
- meso-2,6-Diaminoheptanedioate <=> L-Lysine. meso-2,6-Diaminoheptanedioate <=> L-Lysine + CO2 (R00451, EC 4.1.1.20). Catalysed by diaminopimelate decarboxylase: lysA (AGROH133_06552), AGROH133_11912.
- 2-Carboxy-2,5-dihydro-5-oxofuran-2-acetate <=> 3-Carboxy-cis,cis-muconate (R03307, EC 5.5.1.2). Catalysed by 3-carboxy-cis,cis-muconate cycloisomerase: AGROH133_13914.
- 2-Carboxy-2,5-dihydro-5-oxofuran-2-acetate <=> 2-Oxo-2,3-dihydrofuran-5-acetate. 2-Carboxy-2,5-dihydro-5-oxofuran-2-acetate <=> 2-Oxo-2,3-dihydrofuran-5-acetate + CO2 (R03470, EC 4.1.1.44). Catalysed by 4-carboxymuconolactone decarboxylase: AGROH133_13917, AGROH133_14200.
- 3-Hydroxy-3-(4-methylpent-3-en-1-yl)glutaryl-CoA <=> 7-Methyl-3-oxo-6-octenoyl-CoA. 3-Hydroxy-3-(4-methylpent-3-en-1-yl)glutaryl-CoA <=> 7-Methyl-3-oxo-6-octenoyl-CoA + Acetate (R08090, EC 4.1.3.4). Catalysed by hydroxymethylglutaryl-CoA lyase: AGROH133_11616.
- (2E)-5-Methylhexa-2,4-dienoyl-CoA <=> 3-Hydroxy-5-methylhex-4-enoyl-CoA. (2E)-5-Methylhexa-2,4-dienoyl-CoA + H2O <=> 3-Hydroxy-5-methylhex-4-enoyl-CoA (R08093, EC 4.2.1.17). Catalysed by enoyl-CoA hydratase: fadB; 3-hydroxyacyl-CoA dehydrogenase / enoyl-CoA hydratase / 3-hydroxybutyryl-CoA epimerase: fadB.
- 3-Hydroxy-5-methylhex-4-enoyl-CoA <=> 5-Methyl-3-oxo-4-hexenoyl-CoA. 3-Hydroxy-5-methylhex-4-enoyl-CoA + NAD+ <=> 5-Methyl-3-oxo-4-hexenoyl-CoA + NADH + H+ (R08094, EC 1.1.1.35). Catalysed by 3-hydroxyacyl-CoA dehydrogenase / enoyl-CoA hydratase / 3-hydroxybutyryl-CoA epimerase: fadB.
- 2-Chloromaleylacetate <=> 2-Maleylacetate. 2-Chloromaleylacetate + NADH <=> 2-Maleylacetate + NAD+ + Cl- (R05355, EC 1.3.1.32). Catalysed by maleylacetate reductase: macA.
- O-Phospho-L-serine <=> 3-Phosphonooxypyruvate. O-Phospho-L-serine + 2-Oxoglutarate <=> 3-Phosphonooxypyruvate + L-Glutamate (R04173, EC 2.6.1.52). Catalysed by phosphoserine aminotransferase: AGROH133_12002.
- 2,3,4,5-Tetrahydrodipicolinate <=> (2S,4S)-4-Hydroxy-2,3,4,5-tetrahydrodipicolinate. 2,3,4,5-Tetrahydrodipicolinate + NAD+ + H2O <=> (2S,4S)-4-Hydroxy-2,3,4,5-tetrahydrodipicolinate + NADH + H+ (R04198, EC 1.17.1.8). Catalysed by 4-hydroxy-tetrahydrodipicolinate reductase: dapB (AGROH133_03161).
- 2,3,4,5-Tetrahydrodipicolinate <=> (2S,4S)-4-Hydroxy-2,3,4,5-tetrahydrodipicolinate. 2,3,4,5-Tetrahydrodipicolinate + NADP+ + H2O <=> (2S,4S)-4-Hydroxy-2,3,4,5-tetrahydrodipicolinate + NADPH + H+ (R04199, EC 1.17.1.8). Catalysed by 4-hydroxy-tetrahydrodipicolinate reductase: dapB.
- Protoanemonin <=> cis-Acetylacrylate. Protoanemonin + H2O <=> cis-Acetylacrylate (R05510, EC 3.1.1.45). Catalysed by carboxymethylenebutenolidase: dlhH (AGROH133_04113).
- 2-Bromomaleylacetate <=> 2-Maleylacetate. 2-Bromomaleylacetate + NADH + H+ <=> 2-Maleylacetate + NAD+ + Bromide (R07781, EC 1.3.1.32). Catalysed by maleylacetate reductase: macA.
- 2,3,4,5-Tetrahydrodipicolinate <=> N-Succinyl-2-L-amino-6-oxoheptanedioate. Succinyl-CoA + 2,3,4,5-Tetrahydrodipicolinate + H2O <=> CoA + N-Succinyl-2-L-amino-6-oxoheptanedioate (R04365, EC 2.3.1.117). Catalysed by 2,3,4,5-tetrahydropyridine-2,6-dicarboxylate N-succinyltransferase: dapD (AGROH133_03575).
- N-Succinyl-LL-2,6-diaminoheptanedioate <=> N-Succinyl-2-L-amino-6-oxoheptanedioate. N-Succinyl-LL-2,6-diaminoheptanedioate + 2-Oxoglutarate <=> N-Succinyl-2-L-amino-6-oxoheptanedioate + L-Glutamate (R04475, EC 2.6.1.17). Catalysed by acetylornithine/N-succinyldiaminopimelate aminotransferase: argD (AGROH133_03709).
- cis-4-Carboxymethylenebut-2-en-4-olide <=> 2-Maleylacetate. cis-4-Carboxymethylenebut-2-en-4-olide + H2O <=> 2-Maleylacetate (R03893, EC 3.1.1.45). Catalysed by carboxymethylenebutenolidase: dlhH.
- 3-Sulfocatechol <=> 2-Hydroxymuconate. 3-Sulfocatechol + Oxygen + H2O <=> 2-Hydroxymuconate + Sulfite (R07795, EC 1.13.11.2). Catalysed by catechol 2,3-dioxygenase: AGROH133_04479, AGROH133_04703.
- Chloroacetaldehyde <=> Chloroacetic acid. Chloroacetaldehyde + NAD+ + H2O <=> Chloroacetic acid + NADH + H+ (R05286, EC 1.2.1.3). Catalysed by aldehyde dehydrogenase (NAD+): AGROH133_11457, AGROH133_13232, AGROH133_15101, AGROH133_15138.
- Chloroacetic acid <=> Glycolate. Chloroacetic acid + H2O <=> Glycolate + Hydrochloric acid (R05287, EC 3.8.1.2, 3.8.1.3). Catalysed by 2-haloacid dehalogenase: AGROH133_11461; haloacetate dehalogenase: AGROH133_14436.
- trans-3-Chloro-2-propene-1-ol <=> trans-3-Chloroallyl aldehyde. trans-3-Chloro-2-propene-1-ol + NAD+ <=> trans-3-Chloroallyl aldehyde + NADH + H+ (R05233, EC 1.1.1.1). Catalysed by alcohol dehydrogenase: adh; S-(hydroxymethyl)glutathione dehydrogenase / alcohol dehydrogenase: adhC; alcohol dehydrogenase, propanol-preferring: adhP.
- trans-3-Chloroallyl aldehyde <=> trans-3-Chloroacrylic acid. trans-3-Chloroallyl aldehyde + H2O <=> trans-3-Chloroacrylic acid + 2 H+ (R05237, EC 1.2.1.3). Catalysed by aldehyde dehydrogenase (NAD+): AGROH133_11457, AGROH133_13232, AGROH133_15101, AGROH133_15138.
- cis-3-Chloro-2-propene-1-ol <=> cis-3-Chloroallyl aldehyde. cis-3-Chloro-2-propene-1-ol + NAD+ <=> cis-3-Chloroallyl aldehyde + NADH + H+ (R05234, EC 1.1.1.1). Catalysed by alcohol dehydrogenase: adh; S-(hydroxymethyl)glutathione dehydrogenase / alcohol dehydrogenase: adhC; alcohol dehydrogenase, propanol-preferring: adhP.
- cis-3-Chloroallyl aldehyde <=> cis-3-Chloroacrylic acid. cis-3-Chloroallyl aldehyde + H2O <=> cis-3-Chloroacrylic acid + 2 H+ (R05238, EC 1.2.1.3). Catalysed by aldehyde dehydrogenase (NAD+): AGROH133_11457, AGROH133_13232, AGROH133_15101, AGROH133_15138.
- 3-Vinylcatechol <=> 2-Hydroxy-6-oxoocta-2,4,7-trienoate. 3-Vinylcatechol + Oxygen <=> 2-Hydroxy-6-oxoocta-2,4,7-trienoate (R05404, EC 1.13.11.2). Catalysed by catechol 2,3-dioxygenase: AGROH133_04479, AGROH133_04703.
- Phenylpropanoate <=> cis-3-(Carboxy-ethyl)-3,5-cyclo-hexadiene-1,2-diol. Phenylpropanoate + Oxygen + NADH + H+ <=> cis-3-(Carboxy-ethyl)-3,5-cyclo-hexadiene-1,2-diol + NAD+ (R06782, EC 1.14.12.19). Catalysed by 3-phenylpropionate/trans-cinnamate dioxygenase ferredoxin reductase component: AGROH133_05000.
- 4-Chlorocatechol <=> 3-Chloro-cis,cis-muconate. 4-Chlorocatechol + Oxygen <=> 3-Chloro-cis,cis-muconate (R04258, EC 1.13.11.1). Catalysed by catechol 1,2-dioxygenase: AGROH133_14155.
- 4-Chlorocatechol <=> 5-Chloro-2-hydroxymuconic semialdehyde. 4-Chlorocatechol + Oxygen <=> 5-Chloro-2-hydroxymuconic semialdehyde (R05406, EC 1.13.11.2). Catalysed by catechol 2,3-dioxygenase: AGROH133_04479, AGROH133_04703.
- cis-2-Chloro-4-carboxymethylenebut-2-en-1,4-olide <=> 2-Chloromaleylacetate. cis-2-Chloro-4-carboxymethylenebut-2-en-1,4-olide + H2O <=> 2-Chloromaleylacetate (R05511, EC 3.1.1.45). Catalysed by carboxymethylenebutenolidase: dlhH.
- trans-4-Carboxymethylenebut-2-en-4-olide <=> 2-Maleylacetate. trans-4-Carboxymethylenebut-2-en-4-olide + H2O <=> 2-Maleylacetate (R06838, EC 3.1.1.45). Catalysed by carboxymethylenebutenolidase: dlhH.
- D-Mannonate <=> 2-Dehydro-3-deoxy-D-gluconate. D-Mannonate <=> 2-Dehydro-3-deoxy-D-gluconate + H2O (R05606, EC 4.2.1.8). Catalysed by mannonate dehydratase: AGROH133_09775, AGROH133_11000, AGROH133_13362.
- Limonene-1,2-epoxide <=> Limonene-1,2-diol. Limonene-1,2-epoxide + H2O <=> Limonene-1,2-diol (R05784, EC 3.3.2.8). Catalysed by limonene-1,2-epoxide hydrolase: AGROH133_15229.
- 2,5-Dichloro-carboxymethylenebut-2-en-4-olide <=> 2,5-Dichloro-4-oxohex-2-enedioate. 2,5-Dichloro-carboxymethylenebut-2-en-4-olide + H2O <=> 2,5-Dichloro-4-oxohex-2-enedioate (R06835, EC 3.1.1.45). Catalysed by carboxymethylenebutenolidase: dlhH.
- 2,5-Dichloro-4-oxohex-2-enedioate <=> 2-Chloro-3-oxoadipate. 2,5-Dichloro-4-oxohex-2-enedioate + 2 NADH + 2 H+ <=> 2-Chloro-3-oxoadipate + Hydrochloric acid + 2 NAD+ (R06848, EC 1.3.1.32). Catalysed by maleylacetate reductase: macA.
- 1-Hydroxymethylnaphthalene <=> 1-Naphthaldehyde. 1-Hydroxymethylnaphthalene + NAD+ <=> 1-Naphthaldehyde + NADH + H+ (R06917, EC 1.1.1.1). Catalysed by alcohol dehydrogenase: adh; S-(hydroxymethyl)glutathione dehydrogenase / alcohol dehydrogenase: adhC; alcohol dehydrogenase, propanol-preferring: adhP.
- (2-Naphthyl)methanol <=> 2-Naphthaldehyde. (2-Naphthyl)methanol + NAD+ <=> 2-Naphthaldehyde + NADH + H+ (R06927, EC 1.1.1.1). Catalysed by alcohol dehydrogenase: adh; S-(hydroxymethyl)glutathione dehydrogenase / alcohol dehydrogenase: adhC; alcohol dehydrogenase, propanol-preferring: adhP.
- 2-Phenylacetamide <=> Phenylacetic acid. 2-Phenylacetamide + H2O <=> Phenylacetic acid + Ammonia (R02540, EC 3.5.1.4). Catalysed by amidase: AGROH133_14248.
- Phenylacetonitrile <=> Phenylacetic acid. Phenylacetonitrile + 2 H2O <=> Phenylacetic acid + Ammonia (R07855, EC 3.5.5.1). Catalysed by nitrilase: AGROH133_14612.
- Benzonitrile <=> Benzoate. Benzonitrile + 2 H2O <=> Benzoate + Ammonia (R05591, EC 3.5.5.1). Catalysed by nitrilase: AGROH133_14612.
- Benzamide <=> Benzoate. Benzamide + H2O <=> Benzoate + Ammonia (R05590, EC 3.5.1.4). Catalysed by amidase: AGROH133_14248.
- Trinitrotoluene <=> 4-Hydroxylamino-2,6-dinitrotoluene. Trinitrotoluene + 2 NADPH + 2 H+ <=> 4-Hydroxylamino-2,6-dinitrotoluene + 2 NADP+ + H2O (R08014, EC 1.-.-.-). Catalysed by N-ethylmaleimide reductase: AGROH133_07653, AGROH133_13098.
- Trinitrotoluene <=> 4-Hydroxylamino-2,6-dinitrotoluene. Trinitrotoluene + 2 NADH + 2 H+ <=> 4-Hydroxylamino-2,6-dinitrotoluene + 2 NAD+ + H2O (R08017, EC 1.-.-.-). Catalysed by N-ethylmaleimide reductase: AGROH133_07653, AGROH133_13098.
- Trinitrotoluene <=> 2-Hydroxylamino-4,6-dinitrotoluene. Trinitrotoluene + 2 NADH + 2 H+ <=> 2-Hydroxylamino-4,6-dinitrotoluene + 2 NAD+ + H2O (R08042, EC 1.-.-.-). Catalysed by N-ethylmaleimide reductase: AGROH133_07653, AGROH133_13098.
- 3-Fluorocatechol <=> 2-Fluoro-cis,cis-muconate. 3-Fluorocatechol + Oxygen <=> 2-Fluoro-cis,cis-muconate (R08114, EC 1.13.11.1). Catalysed by catechol 1,2-dioxygenase: AGROH133_14155.
- 5-Fluoromuconolactone <=> 2-Maleylacetate. 5-Fluoromuconolactone + H2O <=> 2-Maleylacetate + Hydrofluoric acid (R08120, EC 3.1.1.45). Catalysed by carboxymethylenebutenolidase: dlhH.
- 4-Fluorocatechol <=> 3-Fluoro-cis,cis-muconate. 4-Fluorocatechol + Oxygen <=> 3-Fluoro-cis,cis-muconate (R08115, EC 1.13.11.1). Catalysed by catechol 1,2-dioxygenase: AGROH133_14155.
- 4-Fluoromuconolactone <=> 2-Maleylacetate. 4-Fluoromuconolactone + H2O <=> 2-Maleylacetate + Hydrofluoric acid (R08121, EC 3.1.1.45). Catalysed by carboxymethylenebutenolidase: dlhH.
- L-Fucose <=> L-Fucono-1,5-lactone. L-Fucose + NAD+ <=> L-Fucono-1,5-lactone + NADH + H+ (R08926, EC 1.1.1.122). Catalysed by D-threo-aldose 1-dehydrogenase: AGROH133_09273, AGROH133_13363.
- L-Fucono-1,5-lactone <=> L-Fuconate. L-Fucono-1,5-lactone + H2O <=> L-Fuconate (R10689, EC 3.1.1.120). Catalysed by L-fucono-1,5-lactonase: AGROH133_09272.
- L-Fuconate <=> 2-Dehydro-3-deoxy-L-fuconate. L-Fuconate <=> 2-Dehydro-3-deoxy-L-fuconate + H2O (R03688, EC 4.2.1.68). Catalysed by L-fuconate dehydratase: AGROH133_09268.
- 2-Dehydro-3-deoxy-L-fuconate <=> 2,4-Diketo-3-deoxy-L-fuconate. 2-Dehydro-3-deoxy-L-fuconate + NAD+ <=> 2,4-Diketo-3-deoxy-L-fuconate + NADH + H+ (R10690, EC 1.1.1.434). Catalysed by 2-dehydro-3-deoxy-L-fuconate 4-dehydrogenase: AGROH133_13698.
- Tetrachlorocatechol <=> Tetrachloro-cis,cis-muconate. Tetrachlorocatechol + Oxygen <=> Tetrachloro-cis,cis-muconate (R09134, EC 1.13.11.1). Catalysed by catechol 1,2-dioxygenase: AGROH133_14155.
- 2,3,5-Trichlorodienelactone <=> 2,3,5-Trichloromaleylacetate. 2,3,5-Trichlorodienelactone + H2O <=> 2,3,5-Trichloromaleylacetate (R09136, EC 3.1.1.45). Catalysed by carboxymethylenebutenolidase: dlhH.
- 2,3,5-Trichloromaleylacetate <=> 2,4-Dichloro-3-oxoadipate. 2,3,5-Trichloromaleylacetate + 2 NADH + 2 H+ <=> 2,4-Dichloro-3-oxoadipate + 2 NAD+ + Hydrochloric acid (R09137, EC 1.3.1.32). Catalysed by maleylacetate reductase: macA.
- 2,3,5-Trichloromaleylacetate <=> 2,4-Dichloro-3-oxoadipate. 2,3,5-Trichloromaleylacetate + 2 NADPH + 2 H+ <=> 2,4-Dichloro-3-oxoadipate + 2 NADP+ + Hydrochloric acid (R09138, EC 1.3.1.32). Catalysed by maleylacetate reductase: macA.
- 3-Chloro-2-methyldienelactone <=> 3-Chloro-2-methylmaleylacetate. 3-Chloro-2-methyldienelactone + H2O <=> 3-Chloro-2-methylmaleylacetate (R09220, EC 3.1.1.45). Catalysed by carboxymethylenebutenolidase: dlhH.
- 2-Chloro-5-methyl-cis-dienelactone <=> 2-Chloro-5-methylmaleylacetate. 2-Chloro-5-methyl-cis-dienelactone + H2O <=> 2-Chloro-5-methylmaleylacetate (R09222, EC 3.1.1.45). Catalysed by carboxymethylenebutenolidase: dlhH.
- 2-Chloro-5-methylmaleylacetate <=> 5-Methylmaleylacetate. 2-Chloro-5-methylmaleylacetate + NADH + H+ <=> 5-Methylmaleylacetate + NAD+ + Hydrochloric acid (R09223, EC 1.3.1.32). Catalysed by maleylacetate reductase: macA.
- 5-Methylmaleylacetate <=> 2-Methyl-3-oxoadipate. 5-Methylmaleylacetate + NADH + H+ <=> 2-Methyl-3-oxoadipate + NAD+ (R09224, EC 1.3.1.32). Catalysed by maleylacetate reductase: macA.
- (4S)-Limonene-1,2-epoxide <=> (1R,2R,4S)-Limonene-1,2-diol. (4S)-Limonene-1,2-epoxide + H2O <=> (1R,2R,4S)-Limonene-1,2-diol (R09387, EC 3.3.2.8). Catalysed by limonene-1,2-epoxide hydrolase: AGROH133_15229.
- (R)-Lactate <=> Methylglyoxal. (R)-Lactate <=> Methylglyoxal + H2O (R09796, EC 4.2.1.130). Catalysed by D-lactate dehydratase / protein deglycase: AGROH133_14589.
- 1D-chiro-Inositol <=> 1-Keto-D-chiro-inositol. 1D-chiro-Inositol + NAD+ <=> 1-Keto-D-chiro-inositol + NADH + H+ (R09951, EC 1.1.1.369). Catalysed by myo-inositol 2-dehydrogenase / D-chiro-inositol 1-dehydrogenase: AGROH133_12695, AGROH133_13935.
- 1-Keto-D-chiro-inositol <=> 2,4,6/3,5-Pentahydroxycyclohexanone (R09952, EC 5.3.99.11). Catalysed by 2-keto-myo-inositol isomerase: AGROH133_13936.
- Methanesulfonic acid <=> Sulfite. Methanesulfonic acid + Reduced FMN + Oxygen <=> FMN + Sulfite + H2O + Formaldehyde (R10206, EC 1.14.14.34, 1.14.14.5). Catalysed by alkanesulfonate monooxygenase: AGROH133_11026, AGROH133_11509, AGROH133_11512, AGROH133_12623.
- 2,6-Dihydroxybenzoate <=> Resorcinol. 2,6-Dihydroxybenzoate <=> Resorcinol + CO2 (R11353, EC 4.1.1.103). Catalysed by gamma-resorcylate decarboxylase: AGROH133_08584.
- Resorcinol <=> Benzene-1,2,4-triol. Resorcinol + FADH2 + Oxygen <=> Benzene-1,2,4-triol + FAD + H2O (R11348, EC 1.14.14.27). Catalysed by resorcinol 4-hydroxylase (FADH2): AGROH133_08585; resorcinol 4-hydroxylase (FADH2) reductase component: actI (AGROH133_08586).

[Other genes on the map]
- AGROH133_10635: 5-keto-4-deoxyuronate isomerase [K01815; EC 5.3.1.17]
- AGROH133_07253: putative fucose binding protein [K02431; EC 5.1.3.29]
- fdx (AGROH133_05800): ferrodoxin [K04755]
- AGROH133_10638: pectin degradation protein [K26933; EC 4.2.99.25]

Name of this pathway: Microbial metabolism in diverse environments - Agrobacterium tumefaciens H13-3
KEGG pathway agr01120

[Modules complete in this genome]
- Pentose phosphate pathway (Pentose phosphate cycle) (M00004)
- Pentose phosphate pathway, oxidative phase, glucose-6P => ribulose-5P (M00006)
- Pentose phosphate pathway, non-oxidative phase, fructose-6P => ribose-5P (M00007)
- Entner-Doudoroff pathway, glucose-6P => glyceraldehyde-3P + pyruvate (M00008)
- Assimilatory nitrate reduction, nitrate => ammonia (M00531)
- CAM (Crassulacean acid metabolism), light (M00169)
- Ectoine degradation, ectoine => aspartate (M00919)
